One subsystem of MegaModel for ASV00057 from 10 GCFs (ModelSEED/ProjectNotebooks), a genome-scale metabolic model of Limosilactobacillus reuteri MM4-1A: 5 reactions and 7 genes.
The model file names no subsystems; reactions are grouped by the subsystem or pathway that their identifiers have in BiGG, VMH, KEGG or MetaCyc, so a group may be only a fragment of its pathway.

1. Ferroxidase, EC 1.16.3.1
   4 Fe2+ + 4 proton + O2 -> 4 Fe3+ + 2 Water  (cytosol)
   Genes: 548485.3.peg.189 or 548485.3.peg.838

2. precorrin-3B C17-methyltransferase, EC 2.1.1.131
   Precorrin 3B + S-Adenosyl-L-methionine -> S-Adenosyl-L-homocysteine + 3 proton + Precorrin 4  (cytosol)
   Genes: 548485.3.124_9.peg or 548485.3.125_9.peg

3. precorrin-4 C11-methyltransferase, EC 2.1.1.133
   Precorrin 4 + S-Adenosyl-L-methionine -> Precorrin 5 + S-Adenosyl-L-homocysteine + proton  (cytosol)
   Genes: 548485.3.123.peg

4. precorrin-2 C20-methyltransferase, EC 2.1.1.130
   dihydrosirohydrochlorin + S-Adenosyl-L-methionine -> Precorrin 3 A + S-Adenosyl-L-homocysteine + proton  (cytosol)
   Genes: 548485.3.129.peg

5. Hydrogenobyrinate  <=> Hydrogenobyrinate a,c diamide, EC 6.3.5.9, 6.3.5.11
   2 ATP + 2 L-glutamine + Water + Hydrogenobyrinate -> Hydrogenobyrinate a,c diamide + 2 ADP + 2 L-glutamate + proton + Diphosphate  (cytosol)
   Genes: 548485.3.117_27.peg

Subsystem: Porphyrin and chlorophyll metabolism